Cell wall biosynthesis in Escherichia coli RN587 1
Subsystem of AGORA2 Escherichia coli RN587 1, a genome-scale metabolic model of Escherichia coli RN587 1, version 2.01. It holds 36 reactions and 22 genes.

reaction | equation | compartment | EC | gene rule | PMID
Ethanolamine ammonia-lyase | Ethanolamine → Acetaldehyde + Ammonium | cytosol | 4.3.1.7 | ECRN5871_RS06855 or ECRN5871_RS06850 | -
glucosamine-1-phosphate N-acetyltransferase | Acetyl-CoA + D-Glucosamine 1-phosphate → N-Acetyl-D-glucosamine 1-phosphate + CoA + H+ | cytosol | 2.3.1.157 | 670899.3.2166_5_4.peg | -
glutamine synthetase (uaaAgld) | ATP + Ammonium + Undecaprenyl-diphospho-N-acetylmuramoyl-(N-acetylglucosamine)-L-alanyl-D-glutamyl-L-lysyl-D-alanyl-D-alanine → ADP + H+ + phosphate + Undecaprenyl-diphospho-N-acetylmuramoyl-(N-acetylglucosamine)-L-alanyl-D-glutaminyl-L-lysyl-D-alanyl-D-alanine | cytosol | 6.3.1.2 | ECRN5871_RS13800 | -
3-hydroxybutyryl-CoA dehydrogenase | 3-hydroxyadipyl-CoA + NAD+ → 2 H+ + NADH + 3-Oxoadipyl-CoA | cytosol | 1.1.1.157 | - | -
Hexadecanoyl(palmitoyl)-glycerol-3-phosphate O-acyltransferase | Glycerol 3-phosphate + fa6coa,Iso-C16:0 CoA Isohexadecanoyl-CoA ⇌ 1-hexadecanoyl-sn-glycerol 3-phosphate + CoA | cytosol | - | ECRN5871_RS14665 or (ECRN5871_RS09970 and ECRN5871_RS17745) | -
phosphoglucosamine mutase | D-Glucosamine 1-phosphate ⇌ D-Glucosamine 6-phosphate | cytosol | 5.4.2.10 | 670899.3.2753_3.peg | -
Stearoyl-glycerol-3-phosphate O-acyltransferase | Glycerol 3-phosphate + Stearoyl-CoA (n-C18:0CoA) → 1-octadecanoyl-sn-glycerol 3-phosphate + CoA | cytosol | - | ECRN5871_RS14665 or (ECRN5871_RS17745 and ECRN5871_RS09970) | -
Tetradecanoyl-CoA(myristoyl)-glycerol-3-phosphate O-acyltransferase | Glycerol 3-phosphate + Tetradecanoyl-CoA (n-C14:0CoA) ⇌ 1-tetradecanoyl-sn-glycerol 3-phosphate + CoA | cytosol | - | ECRN5871_RS14665 or (ECRN5871_RS09970 and ECRN5871_RS17745) | -
dTDP-4-amino-4,6-dideoxy-D-glucose transaminase | dTDP-4-dehydro-6-deoxy-alpha-D-glucose(2-) + L-glutamate → 2-Oxoglutarate + dTDP-4-amino-4,6-dideoxy-D-galactose | cytosol | 2.6.1.59 | ECRN5871_RS13415 | -
dTDP-4-amino-4,6-dideoxy-D-glucose acetyltransferase | Acetyl-CoA + dTDP-4-amino-4,6-dideoxy-D-galactose → CoA + dTDP-4-acetamido-4,6-dideoxy-D-galactose + H+ | cytosol | 2.3.1.210 | ECRN5871_RS13410 | -
DTDP-4-Dehydrorhamnose 3, 5-Epimerase | dTDP-4-dehydro-6-deoxy-alpha-D-glucose(2-) → dTDP-4-dehydro-6-deoxy-L-mannose(2-) | cytosol | 5.1.3.13 | - | -
myristoyl-lipoteichoic acid synthesis (n=24), linked, N-acetylglucosamine substituted | Myristoyllipoteichoic acid (n=24), linked, unsubstituted + 24 UDP-N-acetyl-alpha-D-glucosamine(2-) ⇌ 24 H+ + Myristoyllipoteichoic acid (n=24), linked, N-acetyl-D-glucosamine + 24 UDP | cytosol | 2.7.8.- | ECRN5871_RS13380 | -
palmitoyl-lipoteichoic acid synthesis (n=24), linked, N-acetylglucosamine substituted | Palmitoyllipoteichoic acid (n=24), linked, unsubstituted + 24 UDP-N-acetyl-alpha-D-glucosamine(2-) ⇌ 24 H+ + Palmitoyllipoteichoic acid (n=24), linked, N-acetyl-D-glucosamine + 24 UDP | cytosol | 2.7.8.- | ECRN5871_RS13380 | -
stearoyl-lipoteichoic acid synthesis (n=24), linked, N-acetylglucosamine substituted | Stearoyllipoteichoic acid (n=24), linked, unsubstituted + 24 UDP-N-acetyl-alpha-D-glucosamine(2-) ⇌ 24 H+ + Stearoyllipoteichoic acid (n=24), linked, N-acetyl-D-glucosamine + 24 UDP | cytosol | 2.7.8.- | ECRN5871_RS13380 | -
anteisopentadecanoyl-lipoteichoic acid synthesis (n=24), linked, N-acetylglucosamine substituted | Anteisopentadecanoyllipoteichoic acid (n=24), linked, unsubstituted + 24 UDP-N-acetyl-alpha-D-glucosamine(2-) ⇌ Anteisopentadecanoyllipoteichoic acid (n=24), linked, N-acetyl-D-glucosamine + 24 H+ + 24 UDP | cytosol | 2.7.8.- | ECRN5871_RS13380 | -
anteisoheptadecanoyl-lipoteichoic acid synthesis (n=24), linked, N-acetylglucosamine substituted | Anteisoheptadecanoyllipoteichoic acid (n=24), linked, unsubstituted + 24 UDP-N-acetyl-alpha-D-glucosamine(2-) ⇌ Anteisoheptadecanoyllipoteichoic acid (n=24), linked, N-acetyl-D-glucosamine + 24 H+ + 24 UDP | cytosol | 2.7.8.- | ECRN5871_RS13380 | -
isotetradecanoyl-lipoteichoic acid synthesis (n=24), linked, N-acetylglucosamine substituted | Isotetradecanoyllipoteichoic acid (n=24), linked, unsubstituted + 24 UDP-N-acetyl-alpha-D-glucosamine(2-) ⇌ 24 H+ + Isotetradecanoyllipoteichoic acid (n=24), linked, N-acetyl-D-glucosamine + 24 UDP | cytosol | 2.7.8.- | ECRN5871_RS13380 | -
isopentadecanoyl-lipoteichoic acid synthesis (n=24), linked, N-acetylglucosamine substituted | Isopentadecanoyllipoteichoic acid (n=24), linked, unsubstituted + 24 UDP-N-acetyl-alpha-D-glucosamine(2-) ⇌ 24 H+ + Isopentadecanoyllipoteichoic acid (n=24), linked, N-acetyl-D-glucosamine + 24 UDP | cytosol | 2.7.8.- | ECRN5871_RS13380 | -
isohexadecanoyl-lipoteichoic acid synthesis (n=24), linked, N-acetylglucosamine substituted | Isohexadecanoyllipoteichoic acid (n=24), linked, unsubstituted + 24 UDP-N-acetyl-alpha-D-glucosamine(2-) ⇌ 24 H+ + Isohexadecanoyllipoteichoic acid (n=24), linked, N-acetyl-D-glucosamine + 24 UDP | cytosol | 2.7.8.- | ECRN5871_RS13380 | -
isoheptadecanoyl-lipoteichoic acid synthesis (n=24), linked, N-acetylglucosamine substituted | Isoheptadecanoyllipoteichoic acid (n=24), linked, unsubstituted + 24 UDP-N-acetyl-alpha-D-glucosamine(2-) ⇌ 24 H+ + Isoheptadecanoyllipoteichoic acid (n=24), linked, N-acetyl-D-glucosamine + 24 UDP | cytosol | 2.7.8.- | ECRN5871_RS13380 | -
UDP-N-acetylenolpyruvoylglucosamine reductase | H+ + NADPH + UDP-N-acetyl-3-O-(1-carboxyvinyl)-D-glucosamine → NADP+ + UDP-N-acetylmuramate | cytosol | 1.1.1.158 | ECRN5871_RS14305 | -
UDP-N-acetylmuramoyl-L-alanine synthetase | L-alanine + ATP + UDP-N-acetylmuramate → ADP + H+ + phosphate + UDP-N-acetylmuramoyl-L-alanine | cytosol | 6.3.2.8 | ECRN5871_RS16920 | -
UDP-N-acetylmuramoyl-L-alanyl-D-glutamate synthetase | ATP + D-Glutamate + UDP-N-acetylmuramoyl-L-alanine → ADP + H+ + phosphate + UDP-N-acetylmuramoyl-L-alanyl-D-glutamate | cytosol | 6.3.2.9 | ECRN5871_RS16905 | -
UDP-N-acetylmuramoyl-L-alanyl-D-glutamyl-meso-2,6-diaminopimelate synthetase | meso-2,6-Diaminoheptanedioate + ATP + UDP-N-acetylmuramoyl-L-alanyl-D-glutamate → ADP + H+ + phosphate + UDP-N-acetylmuramoyl-L-alanyl-D-gamma-glutamyl-meso-2,6-diaminopimelate | cytosol | 6.3.2.13 | ECRN5871_RS16890 | -
UDP-N-acetylmuramoyl-L-alanyl-D-glutamyl-meso-2,6-diaminopimeloyl-D-alanyl-D-alanine synthetase | D-Alanyl-D-alanine + ATP + UDP-N-acetylmuramoyl-L-alanyl-D-gamma-glutamyl-meso-2,6-diaminopimelate → ADP + H+ + phosphate + UDP-N-acetylmuramoyl-L-alanyl-D-glutamyl-meso-2,6-diaminopimeloyl-D-alanyl-D-alanine | cytosol | 6.3.2.15 | - | -
phospho-N-acetylmuramoyl-pentapeptide-transferase (meso-2,6-diaminopimelate) | Undecaprenyl phosphate + UDP-N-acetylmuramoyl-L-alanyl-D-glutamyl-meso-2,6-diaminopimeloyl-D-alanyl-D-alanine → Undecaprenyl-diphospho-N-acetylmuramoyl-L-alanyl-D-glutamyl-meso-2,6-diaminopimeloyl-D-alanyl-D-alanine + UMP | cytosol | 2.7.8.13 | ECRN5871_RS16900 | -
UDP-N-acetylglucosamine-N-acetylmuramyl-(pentapeptide)pyrophosphoryl-undecaprenol N-acetylglucosamine transferase | UDP-N-acetyl-alpha-D-glucosamine(2-) + Undecaprenyl-diphospho-N-acetylmuramoyl-L-alanyl-D-glutamyl-meso-2,6-diaminopimeloyl-D-alanyl-D-alanine → H+ + Undecaprenyl-diphospho-N-acetylmuramoyl-(N-acetylglucosamine)-L-ala-D-glu-meso-2,6-diaminopimeloyl-D-ala-D-ala + UDP | cytosol | 2.4.1.227 | ECRN5871_RS16915 | -
glutamine synthetase (uaagmda) | ATP + Ammonium + Undecaprenyl-diphospho-N-acetylmuramoyl-(N-acetylglucosamine)-L-ala-D-glu-meso-2,6-diaminopimeloyl-D-ala-D-ala → ADP + H+ + phosphate + Undecaprenyl-diphospho-N-acetylmuramoyl-(N-acetylglucosamine)-L-alanyl-D-glutaminyl-meso-2,6-diaminopimeloyl-D-alanyl-D-alanine | cytosol | 6.3.1.2 | ECRN5871_RS13800 | -
Peptidoglycan subunit synthesis | Peptidoglycan polymer (n-1 subunits) + H+ + Undecaprenyl-diphospho-N-acetylmuramoyl-(N-acetylglucosamine)-L-ala-D-glu-meso-2,6-diaminopimeloyl-D-ala-D-ala → Peptidoglycan polymer (n subunits) + CO2 + Undecaprenyl diphosphate | cytosol | - | ECRN5871_RS17180 or ECRN5871_RS11405 | -
undecaprenyl-diphosphatase | H2O + Undecaprenyl diphosphate → H+ + phosphate + Undecaprenyl phosphate | cytosol | 3.6.1.27 | ECRN5871_RS09960 | -
UDP-N-acetylglucosamine:undecaprenylphosphate N-acetylglucosamine -1-phosphate transferase | UDP-N-acetyl-alpha-D-glucosamine(2-) + Undecaprenyl phosphate → UMP + Undecaprenyl diphospho N-acetyl-glucosamine | cytosol | 2.7.8.33 | ECRN5871_RS13380 | -
phospho-N-acetylmuramoyl-pentapeptide-transferase (gamma-glutamate) | UDP-N-acetylmuramoyl-L-alanyl-gamma-D-glutamyl-L-lysyl-D-alanyl-D-alanine + Undecaprenyl phosphate → Undecaprenyl-diphospho-N-acetylmuramoyl-L-alanyl-gamma-D-glutamyl-L-lysyl-D-alanyl-D-alanine + UMP | cytosol | 2.7.8.13 | ECRN5871_RS16900 | -
UDP-N-acetylglucosamine-N-acetylmuramyl-(pentapeptide)pyrophosphoryl-undecaprenol N-acetylglucosamine transferase | Undecaprenyl-diphospho-N-acetylmuramoyl-L-alanyl-gamma-D-glutamyl-L-lysyl-D-alanyl-D-alanine + UDP-N-acetyl-alpha-D-glucosamine(2-) → H+ + Undecaprenyl-diphospho-N-acetylmuramoyl-(N-acetylglucosamine)-L-alanyl-gamma-D-glutamyl-L-lysyl-D-alanyl-D-alanine + UDP | cytosol | 2.4.1.227 | ECRN5871_RS16915 | -
glutamine synthetase (uaaGgla) | ATP + Ammonium + Undecaprenyl-diphospho-N-acetylmuramoyl-(N-acetylglucosamine)-L-alanyl-gamma-D-glutamyl-L-lysyl-D-alanyl-D-alanine → ADP + H+ + phosphate + Undecaprenyl-diphospho-N-acetylmuramoyl-(N-acetylglucosamine)-L-alanyl-D-isoglutaminyl-L-lysyl-D-alanyl-D-alanine | cytosol | 6.3.1.2 | ECRN5871_RS13800 | -
Undecaprenyl diphosphate synthase | Farnesyl diphosphate + 8 Isopentenyl diphosphate → 8 Diphosphate + Undecaprenyl diphosphate | cytosol | 2.5.1.31 | ECRN5871_RS17310 | -
URFGTT | 2-Octaprenyl-6-methoxy-1,4-benzoquinone + S-Adenosyl-L-methionine → 2-Octaprenyl-3-methyl-6-methoxy-1,4-benzoquinone + S-Adenosyl-L-homocysteine + H+ | cytosol | 2.1.1.- | 670899.3.2070_13.peg | -